GCA_000828055.2 (dienerlab/2026_strain_course): uracil degradation I (reductive)
Organism: an organism or community that the file does not name
5 reactions and 3 genes.

- H2O + 2 H+ + 3-Ureidopropanoate => CO2 + NH3 + beta-Alanine in the cytosol. N-Carbamoyl-beta-alanine amidohydrolase (EC 3.5.1.6), encoded by CP010523_2_2467 or CP010523_2_3804 or CP010523_2_4145.
- H2O + 2 H+ + 3-Ureidoisobutyrate => CO2 + NH3 + 3-Aminoisobutanoate in the cytosol. 3-Ureidoisobutyrate amidohydrolase (EC 3.5.1.6), encoded by CP010523_2_2467 or CP010523_2_3804 or CP010523_2_4145.
- H2O + 2 H+ + 2-Fluoro-3-ureidopropionic acid => CO2 + NH3 + alpha-Fluoro-beta-alanine in the cytosol. alpha-fluoro-beta-ureidopropionic acid amidohydrolase (EC 3.5.1.6), encoded by CP010523_2_2467 or CP010523_2_3804 or CP010523_2_4145.
- H2O + 2 H+ + 3-Ureidoisobutyrate => CO2 + NH3 + D-3-Amino-isobutanoate in the cytosol. 3-Ureidoisobutyrate amidohydrolase (EC 3.5.1.6), encoded by CP010523_2_2467 or CP010523_2_3804 or CP010523_2_4145.
- H2O + 2 H+ + 3-Ureidoisobutyrate => CO2 + NH3 + L-3-Amino-isobutyrate in the cytosol. 3-Ureidoisobutyrate amidohydrolase (EC 3.5.1.6), encoded by CP010523_2_2467 or CP010523_2_3804 or CP010523_2_4145.

Genes: CP010523_2_2467, CP010523_2_3804, CP010523_2_4145